Glycerolipid metabolism in an organism or community that the file does not name
Subsystem of 548480.3.PATRIC.KEGGprot.bhi (csbl/cdifficile_diet_interactions), a genome-scale metabolic model of an organism or community that the file does not name. It holds 7 reactions and 15 genes.
The model file names no subsystems; reactions are grouped by the subsystem or pathway that their identifiers have in BiGG, VMH, KEGG or MetaCyc, so a group may be only a fragment of its pathway.
Gene identifiers with a prefix, such as blo:BL1049, appear to be sequence matches in KEGG and can belong to other species.

1. Sn-Glycerol-3-Phosphate Phosphohydrolase (rxn00610_c), EC 3.1.3.21
   Glycerol-3-phosphate + H2O -> Glycerol + Phosphate  (cytosol)
   Genes: blo:BL1049 or jte:ASJ30_01335 or vpn:A21D_00453 or goq:ACH46_11765

2. Monoacylglycerol Acylhydrolase (rxn15667_c), EC 3.1.1.23, 3.1.1.79
   Glyceride + H2O <-> Carboxylic acid + H+ + Glycerol  (cytosol)
   Genes: tra:Trad_1870

3. Digalactosyl-diacylglycerol galactohydrolase (rxn15469_c), EC 3.2.1.22
   2,3-Di-O-acyl-1-O-(6-O-alpha-D-galactosyl-beta-D-galactosyl)-D- glycerol + H2O <-> MGDG + alpha-D-Galactose  (cytosol)
   Genes: bde:BDP_2092 or blj:BLD_1483 or bsca:BBSC_0906

4. Phosphatidylglycerol:Membrane-Derived-Oligosaccharide-D-Glucose Glycerophosphotransferase (rxn06850_c), EC 2.7.8.20
   Diglucosyl-diacylglycerol + Phosphatidylglycerol <-> Glycerophosphoglycoglycerolipid + 1,2-Diacyl-sn-glycerol  (cytosol)
   Genes: orn:DV701_17895

5. ATP:1,2-diacylglycerol 3-phosphotransferase (rxn06139_c), EC 2.7.1.107
   1,2-Diacyl-sn-glycerol + ATP <-> 1,2-diacyl-sn-glycerol 3-phosphate + ADP + H+  (cytosol)
   Genes: apr:Apre_0330 or bdn:BBDE_0205 or bado:BBMN23_0398

6. UDPglucose:1,2-diacylglycerol 3-D-glucosyltransferase (rxn06219_c), EC 2.4.1.157, 2.4.1.336
   UDP-glucose + 1,2-Diacyl-sn-glycerol <-> Glcbeta1->3acyl2Gro + UDP  (cytosol)
   Genes: tnr:Thena_0183 or blf:BLIF_1654

7. D-Glyceraldehyde:Nad+ Oxidoreductase (rxn32139_c), EC 1.2.1.3
   H2O + NAD + D-Glyceraldehyde -> NADH + 2 H+ + Glycerate  (cytosol)
   Genes: blf:BLIF_0505